De Novo Triacylglycerol Biosynthesis TG(18:3(6Z,9Z,12Z)/22:5(4Z,7Z,10Z,13Z,16Z)/22:5(4Z,7Z,10Z,13Z,16Z)) (SMP0075806, PW076822)

Organism: Bos taurus
Category: Metabolite Pathway / Metabolic
Propagated by homology from SMP0024648

Description
A triglyceride (TG, triacylglycerol, TAG, or triacylglyceride) is an ester derived from glycerol and three fatty acids. Triglycerides are the main constituents of body fat in humans and other animals, as well as vegetable fat. They are also present in the blood to enable the bidirectional transference of adipose fat and blood glucose from the liver, and are a major component of human skin oils (Wikipedia). De novo biosynthesis of triglycerides is also known as the phosphatidic acid pathway, and it is mainly associated with the liver and adipose tissue. All membrane-localized enzymes are coloured dark green in the image. First, dihydroxyacetone phosphate (or glycerone phosphate) from glycolysis is used by the cytosolic enzyme glycerol-3-phosphate dehydrogenase [NAD(+)] to synthesize sn-glycerol 3-phosphate. Second, the mitochondrial outer membrane enzyme glycerol-3-phosphate acyltransferase esterifies an acyl-group to the sn-1 position of sn-glycerol 3-phosphate to form 1-acyl-sn-glycerol 3-phosphate (lysophosphatidic acid or LPA). The next three steps are localized to the endoplasmic reticulum membrane. The enzyme 1-acyl-sn-glycerol-3-phosphate acyltransferase converts LPA into phosphatidic acid (1,2-diacyl-sn-glycerol 3-phosphate) by esterifying an acyl-group to the sn-2 position of the glycerol backbone. Next, magnesium-dependent phosphatidate phosphatase catalyzes the conversion of phosphatidic acid into diacylglycerol. Last, the enzyme diacylglycerol O-acyltransferase synthesizes triacylglycerol from diacylglycerol and a fatty acyl-CoA.

Proteins
Glycerol-3-phosphate dehydrogenase [NAD(+)], cytoplasmic (GPD1, Q5EA88); Dihydroxyacetone phosphate acyltransferase (GNPAT, A4IF87); Lipin 1 (LPIN1, E1BPE8); Diacylglycerol O-acyltransferase 1 (DGAT1, Q8MK44); 1-acyl-sn-glycerol-3-phosphate acyltransferase alpha (AGPAT1, Q95JH2)

Metabolites
Coenzyme A; DG(18:3(6Z,9Z,12Z)/22:5(4Z,7Z,10Z,13Z,16Z)/0:0); Dihydroxyacetone phosphate; Glycerol 3-phosphate; Hydrogen Ion; LPA(18:3(6Z,9Z,12Z)/0:0); NAD; NADH; Osbondoyl-CoA; PA(18:3(6Z,9Z,12Z)/22:5(4Z,7Z,10Z,13Z,16Z)); Phosphate; TG(18:3(6Z,9Z,12Z)/22:5(4Z,7Z,10Z,13Z,16Z)/22:5(4Z,7Z,10Z,13Z,16Z)); Water; gamma-Linolenoyl-CoA

Reactions and transport
1. NADH + Dihydroxyacetone phosphate + Hydrogen Ion => NAD + Glycerol 3-phosphate; enzyme: Glycerol-3-phosphate dehydrogenase [NAD(+)], cytoplasmic (GPD1)
2. gamma-Linolenoyl-CoA + Glycerol 3-phosphate => Coenzyme A + LPA(18:3(6Z,9Z,12Z)/0:0); enzyme: Dihydroxyacetone phosphate acyltransferase (GNPAT)
3. Transport: LPA(18:3(6Z,9Z,12Z)/0:0) [Mitochondrial Outer Membrane] => LPA(18:3(6Z,9Z,12Z)/0:0) [Endoplasmic Reticulum Membrane]
4. Osbondoyl-CoA + LPA(18:3(6Z,9Z,12Z)/0:0) => Coenzyme A + PA(18:3(6Z,9Z,12Z)/22:5(4Z,7Z,10Z,13Z,16Z)); enzyme: 1-acyl-sn-glycerol-3-phosphate acyltransferase alpha (AGPAT1)
5. Water + PA(18:3(6Z,9Z,12Z)/22:5(4Z,7Z,10Z,13Z,16Z)) => DG(18:3(6Z,9Z,12Z)/22:5(4Z,7Z,10Z,13Z,16Z)/0:0) + Phosphate; enzyme: Lipin 1 (LPIN1)
6. DG(18:3(6Z,9Z,12Z)/22:5(4Z,7Z,10Z,13Z,16Z)/0:0) + Osbondoyl-CoA => Coenzyme A + TG(18:3(6Z,9Z,12Z)/22:5(4Z,7Z,10Z,13Z,16Z)/22:5(4Z,7Z,10Z,13Z,16Z)); enzyme: Diacylglycerol O-acyltransferase 1 (DGAT1)

Linked pathways
Glycolysis via Dihydroxyacetone phosphate

References
PMID 8944226, PMID 16305752, PMID 11860120, PMID 19393038, PMID 11827942, PMID 12077321